# Carbon fixation in photosynthetic organisms - Rickettsia prowazekii Chernikova
KEGG pathway rpw00710
Organism: Rickettsia prowazekii Chernikova (Prokaryotes > Bacteria > Alphaproteobacteria > Rickettsia)
Genes are placed on KEGG's reference pathway by orthology. The organism may not use every step.
Class: Metabolism > Energy metabolism

[CAM (Crassulacean acid metabolism), light (module M00169, complete in this genome)]
1) (S)-Malate <=> Pyruvate + CO2. (S)-Malate + NADP+ <=> Pyruvate + CO2 + NADPH + H+ (R00216, EC 1.1.1.40). Catalysed by malate dehydrogenase (oxaloacetate-decarboxylating)(NADP+): M9W_01815.
2) Pyruvate => Phosphoenolpyruvate. ATP + Pyruvate + Orthophosphate <=> AMP + Phosphoenolpyruvate + Diphosphate (R00206, EC 2.7.9.1). Catalysed by pyruvate, orthophosphate dikinase: M9W_02375.

[Further reactions]
  D-Ribose 5-phosphate <=> D-Ribulose 5-phosphate (R01056, EC 5.3.1.6). Catalysed by ribose 5-phosphate isomerase B: M9W_01455.
  Oxaloacetate => (S)-Malate. (S)-Malate + NAD+ <=> Oxaloacetate + NADH + H+ (R00342, EC 1.1.1.37). Catalysed by malate dehydrogenase: M9W_01830.

[Modules complete in this genome]
  CAM (Crassulacean acid metabolism), light (M00169)
